Pseudomonas_E_iridis_S37_bc32_testmultiplegenomes (TheMEMOLab/SalmonMicrobialGenomeAtlas_SMGA): Folate metabolism
Organism: an organism or community that the file does not name
22 reactions and 26 genes.

1. 4-amino-4-deoxychorismate synthase (ADCS), EC 2.6.1.85
   chorismate + L-glutamine → 4-amino-4-deoxychorismate + L-glutamate  (cytosol)
   Genes: Pseudomonas_E_iridis_S37_bc32__testmultiplegenomes.RAST.CDS.5609 or Pseudomonas_E_iridis_S37_bc32__testmultiplegenomes.RAST.CDS.3130

2. 4-aminobenzoate synthase (ADCL), EC 4.1.3.38
   4-amino-4-deoxychorismate → 4-Aminobenzoate + H+ + Pyruvate  (cytosol)
   Genes: Pseudomonas_E_iridis_S37_bc32__testmultiplegenomes.RAST.CDS.822

3. dihydropteroate synthase (DHPS)
   2-Amino-4-hydroxy-6-hydroxymethyl-7,8-dihydropteridine + 4-Aminobenzoate → Dihydropteroate + H2O  (cytosol)
   Genes: Pseudomonas_E_iridis_S37_bc32__testmultiplegenomes.RAST.CDS.4152 or (Pseudomonas_E_iridis_S37_bc32__testmultiplegenomes.RAST.CDS.5578 or Pseudomonas_E_iridis_S37_bc32__testmultiplegenomes.RAST.CDS.115)

4. dihydrofolate synthase (DHFS), EC 6.3.2.12, 6.3.2.17
   ATP + Dihydropteroate + L-glutamate → ADP + 7,8-Dihydrofolate + H+ + phosphate  (cytosol)
   Genes: Pseudomonas_E_iridis_S37_bc32__testmultiplegenomes.RAST.CDS.2970 and Pseudomonas_E_iridis_S37_bc32__testmultiplegenomes.RAST.CDS.2970

5. dihydrofolate reductase (DHFOR2)
   7,8-Dihydrofolate + NADP+ ⇌ Folate + NADPH  (cytosol)
   Genes: Pseudomonas_E_iridis_S37_bc32__testmultiplegenomes.RAST.CDS.4030 or Pseudomonas_E_iridis_S37_bc32__testmultiplegenomes.RAST.CDS.5359

6. Dihydrofolate Reductase (DHFR), EC 1.5.1.3
   7,8-Dihydrofolate + H+ + NADPH ⇌ NADP+ + 5,6,7,8-Tetrahydrofolate  (cytosol)
   Genes: Pseudomonas_E_iridis_S37_bc32__testmultiplegenomes.RAST.CDS.4030 or Pseudomonas_E_iridis_S37_bc32__testmultiplegenomes.RAST.CDS.5359

7. rxn03005 (THFHL)
   N2-Formyl-N1-(5-phospho-D-ribosyl)glycinamide + 2 H+ + 5,6,7,8-Tetrahydrofolate ⇌ N1-(5-Phospho-D-ribosyl)glycinamide + H2O + 5,10-Methenyltetrahydrofolate  (cytosol)
   Genes: Pseudomonas_E_iridis_S37_bc32__testmultiplegenomes.RAST.CDS.3282

8. aminomethyltransferase (FOMETR)
   5-formyltetrahydrofolate(2-) + H+ ⇌ H2O + 5,10-Methenyltetrahydrofolate  (cytosol)
   Genes: Pseudomonas_E_iridis_S37_bc32__testmultiplegenomes.RAST.CDS.5515 or Pseudomonas_E_iridis_S37_bc32__testmultiplegenomes.RAST.CDS.4988 or Pseudomonas_E_iridis_S37_bc32__testmultiplegenomes.RAST.CDS.42

9. Methenyltetrahydrofolate Cyclohydrolase (MTHFC), EC 1.5.1.15, 3.5.4.9
   H2O + 5,10-Methenyltetrahydrofolate ⇌ 10-Formyltetrahydrofolate + H+  (cytosol)
   Genes: Pseudomonas_E_iridis_S37_bc32__testmultiplegenomes.RAST.CDS.1303

10. Folylpolyglutamate Synthetase (10Fthf) (FPGS7)
   10-Formyltetrahydrofolate + ATP + 4 L-glutamate → 10-formyltetrahydrofolate-[Glu](5) + ADP + 3 H2O + H+ + phosphate  (cytosol)
   Genes: Pseudomonas_E_iridis_S37_bc32__testmultiplegenomes.RAST.CDS.2970 and Pseudomonas_E_iridis_S37_bc32__testmultiplegenomes.RAST.CDS.2970

11. formyltetrahydrofolate deformylase (FTHFD), EC 3.5.1.10
   10-Formyltetrahydrofolate + H2O → Formate + H+ + 5,6,7,8-Tetrahydrofolate  (cytosol)
   Genes: Pseudomonas_E_iridis_S37_bc32__testmultiplegenomes.RAST.CDS.518 or Pseudomonas_E_iridis_S37_bc32__testmultiplegenomes.RAST.CDS.5520

12. Methylenetetrahydrofolate Dehydrogenase (NADP) (MTHFD), EC 1.5.1.5
   5,10-Methylenetetrahydrofolate + NADP+ ⇌ 5,10-Methenyltetrahydrofolate + NADPH  (cytosol)
   Genes: Pseudomonas_E_iridis_S37_bc32__testmultiplegenomes.RAST.CDS.1303

13. dihydropteroate synthase (FOLD3), EC 2.5.1.15
   2-Amino-4-hydroxy-6-hydroxymethyl-7,8-dihydropteridine diphosphate + 4-Aminobenzoate → Dihydropteroate + Diphosphate  (cytosol)
   Genes: Pseudomonas_E_iridis_S37_bc32__testmultiplegenomes.RAST.CDS.4152 or (Pseudomonas_E_iridis_S37_bc32__testmultiplegenomes.RAST.CDS.5578 or Pseudomonas_E_iridis_S37_bc32__testmultiplegenomes.RAST.CDS.115)

14. alkaline phosphatase (Dihydroneopterin) (AKP1), EC 3.1.3.1
   7,8-dihydroneopterin 3-triphosphate(4-) + 3 H2O → Dihydroneopterin + 2 H+ + 3 phosphate  (cytosol)
   Genes: Pseudomonas_E_iridis_S37_bc32__testmultiplegenomes.RAST.CDS.5750 or Pseudomonas_E_iridis_S37_bc32__testmultiplegenomes.RAST.CDS.4128

15. dihydroneopterin aldolase (DHNPA)
   Dihydroneopterin → 2-Amino-4-hydroxy-6-hydroxymethyl-7,8-dihydropteridine + glycolaldehyde  (cytosol)
   Genes: Pseudomonas_E_iridis_S37_bc32__testmultiplegenomes.RAST.CDS.5577

16. 2-amino-4-hydroxy-6-hydroxymethyldihydropteridine diphosphokinase (HPPK)
   2-Amino-4-hydroxy-6-hydroxymethyl-7,8-dihydropteridine + ATP → 2-Amino-4-hydroxy-6-hydroxymethyl-7,8-dihydropteridine diphosphate + AMP + H+  (cytosol)
   Genes: Pseudomonas_E_iridis_S37_bc32__testmultiplegenomes.RAST.CDS.5578 or Pseudomonas_E_iridis_S37_bc32__testmultiplegenomes.RAST.CDS.115

17. 5-Formethyltetrahydrofolate Cyclo-Ligase (FTHFCL), EC 6.3.3.2
   5-formyltetrahydrofolate(2-) + ATP → ADP + 5,10-Methenyltetrahydrofolate + phosphate  (cytosol)
   Genes: Pseudomonas_E_iridis_S37_bc32__testmultiplegenomes.RAST.CDS.5284

18. methylenetetrahydrofolate reductase NADPH2 (METFR)
   5-Methyltetrahydrofolate + NADP+ ⇌ 2 H+ + 5,10-Methylenetetrahydrofolate + NADPH  (cytosol)
   Genes: Pseudomonas_E_iridis_S37_bc32__testmultiplegenomes.RAST.CDS.5440

19. GTP 7, 8-8, 9-Dihydrolase (r0120), EC 3.5.4.16
   GTP + H2O → Formamidopyrimidine nucleoside triphosphate  (cytosol)
   Genes: Pseudomonas_E_iridis_S37_bc32__testmultiplegenomes.RAST.CDS.5029 or (Pseudomonas_E_iridis_S37_bc32__testmultiplegenomes.RAST.CDS.3194 or Pseudomonas_E_iridis_S37_bc32__testmultiplegenomes.RAST.CDS.1838 or Pseudomonas_E_iridis_S37_bc32__testmultiplegenomes.RAST.CDS.4031)

20. Formamidopyrimidine Nucleoside Triphosphate 7, 8-8, 9-Dihydrolase (r0775), EC 3.5.4.16
   Formamidopyrimidine nucleoside triphosphate + H2O → 2,5-Diaminopyrimidine nucleoside triphosphate + Formate + H+  (cytosol)
   Genes: Pseudomonas_E_iridis_S37_bc32__testmultiplegenomes.RAST.CDS.5029 or (Pseudomonas_E_iridis_S37_bc32__testmultiplegenomes.RAST.CDS.4031 or Pseudomonas_E_iridis_S37_bc32__testmultiplegenomes.RAST.CDS.1838 or Pseudomonas_E_iridis_S37_bc32__testmultiplegenomes.RAST.CDS.3194)

21. GTP 7, 8-8, 9-Dihydrolase (r0777), EC 3.5.4.16
   2,5-Diaminopyrimidine nucleoside triphosphate → 2,5-Diamino-6-(5-triphosphoryl-3,4-trihydroxy-2-oxopentyl)- amino-4-oxopyrimidine  (cytosol)
   Genes: Pseudomonas_E_iridis_S37_bc32__testmultiplegenomes.RAST.CDS.5029 or (Pseudomonas_E_iridis_S37_bc32__testmultiplegenomes.RAST.CDS.1838 or Pseudomonas_E_iridis_S37_bc32__testmultiplegenomes.RAST.CDS.4031 or Pseudomonas_E_iridis_S37_bc32__testmultiplegenomes.RAST.CDS.3194)

22. 2-Amino-4-Hydroxy-6- (Erythro-1, 2, 3-Trihydroxypropyl) Dihydropteridine Triphosphate 7, 8-8, 9-Dihydrolase (r0708), EC 3.5.4.16
   7,8-dihydroneopterin 3-triphosphate(4-) + H2O → 2,5-Diamino-6-(5-triphosphoryl-3,4-trihydroxy-2-oxopentyl)- amino-4-oxopyrimidine  (cytosol)
   Genes: Pseudomonas_E_iridis_S37_bc32__testmultiplegenomes.RAST.CDS.4046 or Pseudomonas_E_iridis_S37_bc32__testmultiplegenomes.RAST.CDS.5029 or (Pseudomonas_E_iridis_S37_bc32__testmultiplegenomes.RAST.CDS.3194 or Pseudomonas_E_iridis_S37_bc32__testmultiplegenomes.RAST.CDS.1838 or Pseudomonas_E_iridis_S37_bc32__testmultiplegenomes.RAST.CDS.4031)

Genes: Pseudomonas_E_iridis_S37_bc32__testmultiplegenomes.RAST.CDS.822, Pseudomonas_E_iridis_S37_bc32__testmultiplegenomes.RAST.CDS.5609, Pseudomonas_E_iridis_S37_bc32__testmultiplegenomes.RAST.CDS.3130, Pseudomonas_E_iridis_S37_bc32__testmultiplegenomes.RAST.CDS.5750, Pseudomonas_E_iridis_S37_bc32__testmultiplegenomes.RAST.CDS.4128, Pseudomonas_E_iridis_S37_bc32__testmultiplegenomes.RAST.CDS.4030, Pseudomonas_E_iridis_S37_bc32__testmultiplegenomes.RAST.CDS.5359, Pseudomonas_E_iridis_S37_bc32__testmultiplegenomes.RAST.CDS.2970, Pseudomonas_E_iridis_S37_bc32__testmultiplegenomes.RAST.CDS.5577, Pseudomonas_E_iridis_S37_bc32__testmultiplegenomes.RAST.CDS.4152, Pseudomonas_E_iridis_S37_bc32__testmultiplegenomes.RAST.CDS.5578, Pseudomonas_E_iridis_S37_bc32__testmultiplegenomes.RAST.CDS.115, Pseudomonas_E_iridis_S37_bc32__testmultiplegenomes.RAST.CDS.5515, Pseudomonas_E_iridis_S37_bc32__testmultiplegenomes.RAST.CDS.4988, Pseudomonas_E_iridis_S37_bc32__testmultiplegenomes.RAST.CDS.42, Pseudomonas_E_iridis_S37_bc32__testmultiplegenomes.RAST.CDS.5284, Pseudomonas_E_iridis_S37_bc32__testmultiplegenomes.RAST.CDS.518, Pseudomonas_E_iridis_S37_bc32__testmultiplegenomes.RAST.CDS.5520, Pseudomonas_E_iridis_S37_bc32__testmultiplegenomes.RAST.CDS.5440, Pseudomonas_E_iridis_S37_bc32__testmultiplegenomes.RAST.CDS.1303, Pseudomonas_E_iridis_S37_bc32__testmultiplegenomes.RAST.CDS.3282, Pseudomonas_E_iridis_S37_bc32__testmultiplegenomes.RAST.CDS.5029, Pseudomonas_E_iridis_S37_bc32__testmultiplegenomes.RAST.CDS.3194, Pseudomonas_E_iridis_S37_bc32__testmultiplegenomes.RAST.CDS.1838, Pseudomonas_E_iridis_S37_bc32__testmultiplegenomes.RAST.CDS.4031, Pseudomonas_E_iridis_S37_bc32__testmultiplegenomes.RAST.CDS.4046